Methane metabolism in Salinispora arenicola CNS-205
Subsystem of KBase model GCF_000018265.1, a genome-scale metabolic model of Salinispora arenicola CNS-205. It holds 3 reactions and 3 genes.
The model file names no subsystems; reactions are grouped by the subsystem or pathway that their identifiers have in BiGG, VMH, KEGG or MetaCyc, so a group may be only a fragment of its pathway.

reaction | equation | compartment | EC | gene rule | PMID
rxn00545_c0: ATP:D-fructose-6-phosphate 1-phosphotransferase | ATP + D-fructose-6-phosphate <-> ADP + H+ + D-fructose-1,6-bisphosphate | cytosol | 2.7.1.11 | SARE_RS17060 | -
rxn00549_c0: D-Fructose-1,6-bisphosphate 1-phosphohydrolase | H2O + D-fructose-1,6-bisphosphate -> Phosphate + D-fructose-6-phosphate | cytosol | 3.1.3.11 | SARE_RS04060 | -
rxn00786_c0: D-fructose-1,6-bisphosphate D-glyceraldehyde-3-phosphate-lyase (glycerone-phosphate-forming) | D-fructose-1,6-bisphosphate <-> Glycerone-phosphate + Glyceraldehyde3-phosphate | cytosol | 4.1.2.13 | SARE_RS00665 | -